1338 (emmaatlls/git_repository_emma): Lysine metabolism
Organism: an organism or community that the file does not name
6 reactions and 5 genes.
The model file names no subsystems; reactions are grouped by the subsystem or pathway that their identifiers have in BiGG, VMH, KEGG or MetaCyc, so a group may be only a fragment of its pathway.

1. L-aminoadipate-semialdehyde dehydrogenase (NADH) (AASAD3), EC 1.2.1.31
   L 2 Aminoadipate 6 semialdehyde + H2O + NAD+ -> L 2 Aminoadipate + 2 H+ + NADH  (cytosol)
   Genes: JHFHOD_00125
   Rhea 12308, 12309; KEGG R03102; MetaNetX MNXR95158

2. 2 aminoadipate transaminase (AATA), EC 2.6.1.39
   2 Oxoadipate + L-Glutamate <-> L 2 Aminoadipate + 2-Oxoglutarate  (cytosol)
   Rhea 12601, 12602; KEGG R01939; MetaNetX MNXR95160

3. Glutaryl-CoA synthetase (GLCOAS), EC 6.2.1.6
   ATP + CoA + Glutarate -> ADP + Glutaryl-CoA mitochondria + Phosphate  (cytosol)
   Genes: JHFHOD_02544
   Rhea 14169, 14170; KEGG R02402; MetaNetX MNXR100212

4. Glutaryl CoAdihydrolipoamide S succinyltransferase (GLCOASYNT), EC 2.3.1.61
   S-Glutaryldihydrolipoamide + CoA <-> Dihydrolipoamide + Glutaryl-CoA mitochondria  (cytosol)
   Genes: JHFHOD_04170 or JHFHOD_04171
   MetaNetX MNXR100213

5. Glutaryl-CoA dehydrogenase (citosol) (GLUTCOADHc), EC 1.3.8.6, 1.3.99.7
   FAD + Glutaryl-CoA mitochondria + H+ -> Crotonoyl-CoA + CO2 + FADH2  (cytosol)
   Genes: JHFHOD_04497
   Rhea 13389, 13390; KEGG R02487; MetaNetX MNXR100293

6. 2 Oxoadipatelipoamde 2 oxidoreductase decarboxylating and acceptor succinylating (OXOADLR), EC 1.2.4.2
   2 Oxoadipate + H+ + Lipoamide -> S-Glutaryldihydrolipoamide + CO2  (cytosol)
   Genes: JHFHOD_04171
   MetaNetX MNXR102246